Alanine and aspartate metabolism in Escherichia coli O104 H4 str Ec11 6006
Subsystem of AGORA2 Escherichia coli O104 H4 str Ec11 6006, a genome-scale metabolic model of Escherichia coli O104 H4 str Ec11 6006, version 2.01. It holds 12 reactions and 17 genes.

reaction | equation | compartment | EC | gene rule | PMID
ALAR: Alanine Racemase | L-alanine ⇌ D-alanine | cytosol | 5.1.1.1 | 1240767.3.2540.peg or 1240767.3.4410.peg | -
ALAALA: D-alanine--D-alanine ligase (EC 6.3.2.4) | 2 D-alanine + ATP → ADP + D-Alanyl-D-alanine + H+ + phosphate | cytosol | 6.3.2.4 | - | -
DAAD: D-Amino acid dehydrogenase | D-alanine + FAD + H2O → FADH2 + Ammonium + Pyruvate | cytosol | 1.4.99.1 | WP_001266908.1 or BAE67_RS21970 | -
NACASPAH: N-Acetyl-L-Aspartate Amidohydrolase | N-acetyl-L-aspartate(2-) + H2O → Acetate + L-aspartate | cytosol | 3.5.1.15 | BAE67_RS25640 | -
ARGSS: Argininosuccinate Synthase | L-aspartate + ATP + L-citrulline → AMP + N(omega)-(L-Arginino)succinate + H+ + Diphosphate | cytosol | 6.3.4.5 | 1240767.3.1550_23.peg | -
ARGSL: Argininosuccinate Lyase | N(omega)-(L-Arginino)succinate ⇌ L-arginine + Fumarate | cytosol | 4.3.2.1 | 1240767.3.2446_26.peg or 1240767.3.4368_25.peg | -
ASNS1: Asparagine Synthase (Glutamine-Hydrolysing) | L-aspartate + ATP + L-glutamine + H2O → AMP + L-asparagine + L-glutamate + H+ + Diphosphate | cytosol | 6.3.5.4 | 1240767.3.3659_11.peg | -
ASPNH4L: L Aspartate ammonia ligase ADP forming | L-aspartate + ATP + Ammonium ⇌ ADP + L-asparagine + H+ + phosphate | cytosol | - | BAE67_RS06810 | -
r0127: L-Asparagine Amidohydrolase / Cyanoamino Acid Metabolism / Nitrogen Metabolism Ec:3.5.1.1 Ec:3.5.1.38 | L-asparagine + H2O → L-aspartate + Ammonium | cytosol | 3.5.1.38 | 1240767.3.1228_15.peg or 1240767.3.5127_16.peg | -
ASNS2: asparagine synthetase | L-aspartate + ATP + Ammonium → AMP + L-asparagine + H+ + Diphosphate | cytosol | 6.3.1.1 | 1240767.3.2228.peg | -
ASPT: L-aspartase | L-aspartate → Fumarate + Ammonium | cytosol | 4.3.1.1 | WP_000069437.1 or BAE67_RS13360 | -
ASPTA: Aspartate Transaminase | 2-Oxoglutarate + L-aspartate ⇌ L-glutamate + Oxaloacetate | cytosol | 2.6.1.1 | 1240767.3.2902.peg or 1240767.3.3974.peg | -